One subsystem of AGORA2 Escherichia coli ATCC 8739, a genome-scale metabolic model of Escherichia coli ATCC 8739, version 2.01: 3 reactions and 2 genes.

1. 3-Hydroxy-OPC4-CoA :NAD+ Oxidoreductase
   3-Hydroxy-OPC4-CoA + NAD+ <-> 3-Oxo-OPC4-CoA + H+ + NADH  (cytosol)
   Genes: ECOLC_RS22465 or ECOLC_RS07060

2. 3-Hydroxy-OPC6-CoA:NAD+ Oxidoreductase
   3-Hydroxy-OPC6-CoA + NAD+ <-> 3-Oxo-OPC6-CoA + H+ + NADH  (cytosol)
   Genes: ECOLC_RS07060 or ECOLC_RS22465

3. 3-Hydroxy-OPC8-CoA:NAD+ Oxidoreductase
   3-Hydroxy-OPC8-CoA + NAD+ <-> 3-Oxo-OPC8-CoA + H+ + NADH  (cytosol)
   Genes: ECOLC_RS22465 or ECOLC_RS07060

Subsystem: Fatty acid biosynthesis